Published model iRC1080: TCA cycle;Carbon fixation;CO2 fixation
Organism: an organism that the file does not name
2 reactions and 3 genes.
The model file names no subsystems; reactions are grouped by the subsystem or pathway that their identifiers have in BiGG, VMH, KEGG or MetaCyc, so a group may be only a fragment of its pathway.

reaction | equation | compartment | EC | gene rule | PMID
malate dehydrogenase, flagellar | H+ + NADH + Oxaloacetate ⇌ L-Malate + NAD+ | flagellum | 1.1.1.299, 1.1.1.37 | CRv4_Au5.s12.g2758.t1 [CRv4_Au5_DOT_s12_DOT_g2758_DOT_t1] | -
malate dehydrogenase, chloroplast | H+ + NADH + Oxaloacetate ⇌ L-Malate + NAD+ | chloroplast | 1.1.1.299, 1.1.1.37 | CRv4_Au5.s3.g11041.t1 [CRv4_Au5_DOT_s3_DOT_g11041_DOT_t1] or CRv4_Au5.s9.g15688.t1 [CRv4_Au5_DOT_s9_DOT_g15688_DOT_t1] | -